One subsystem of Phenylobacterium-zucineum (paromita98/RECONSTRUCTION-OF-GENOME-SCALE-METABOLIC-MODEL), a genome-scale metabolic model of Phenylobacterium zucineum: 3 reactions.

1. rxn03721, EC 3.1.8.1
   H2O + DNTP ⇌ H+ + PNP + DETP  (cytosol)

2. rxn03837, EC 3.1.8.1
   H2O + Paraoxon ⇌ H+ + PNP + Diethylphosphoric acid  (cytosol)

3. rxn11584, EC 3.1.8.1
   H2O + Aryl dialkyl phosphate ⇌ H+ + Phenol + Dialkyl phosphate  (cytosol)

Subsystem: paraoxon degradation